One subsystem of Lachnobacterium_bovis_C6A12_[LacbovC6A12_FD]-draft (thh32/MiMiC2), a genome-scale metabolic model of Lachnobacterium bovis C6A12: 7 reactions and 5 genes.

1. pyruvate:thiamin diphosphate acetaldehydetransferase (decarboxylating), EC 4.1.1.1
   H+ + Pyruvate + TPP -> CO2 + 2-Hydroxyethyl-ThPP  (cytosol)
   Genes: scaffold00006_73564_75279 or scaffold00013_12258_13958
   KEGG R00014; MetaNetX MNXR102428

2. 2,3-Dihydroxy-3-methylbutanoate hydro-lyase, EC 4.2.1.9
   2,3-Dihydroxy-isovalerate -> H2O + 3-Methyl-2-oxobutanoate  (cytosol)
   Genes: scaffold00006_71862_73517
   KEGG R01209; MetaNetX MNXR106867

3. rxn05109, EC 2.3.1.182
   H2O + Pyruvate + Acetyl-CoA -> H+ + CoA + D-Citramalate  (cytosol)
   Genes: scaffold00002_303233_301986
   KEGG R07399; MetaNetX MNXR111048

4. ketol-acid reductoisomerase (2-Acetolactate), EC 1.1.1.86, 1.1.1.89
   H+ + NADPH + 2-Aceto-2-hydroxybutanoate <-> NADP + 2,3-Dihydroxy-3-methylvalerate  (cytosol)
   Genes: scaffold00002_96526_97497

5. (R)-2,3-Dihydroxy-3-methylpentanoate hydro-lyase, EC 4.2.1.9
   2,3-Dihydroxy-3-methylvalerate -> H2O + 3MOP  (cytosol)
   Genes: scaffold00006_71862_73517

6. dihydroxy-acid dehydratase (2,3-dihydroxy-3-methylpentanoate), EC 4.2.1.9
   2,3-Dihydroxy-3-methylvalerate -> H2O + (R)-2-Oxo-3-methylpentanoate  (cytosol)
   Genes: scaffold00006_71862_73517

7. (R)-2,3-Dihydroxy-3-methylbutanoate hydro-lyase, EC 4.2.1.9
   (2R)-2,3-dihydroxy-3-methylbutanoate -> H2O + 3-Methyl-2-oxobutanoate  (cytosol)
   Genes: scaffold00006_71862_73517

Subsystem: L-isoleucine biosynthesis II